Chloroalkane and chloroalkene degradation in Lactiplantibacillus plantarum WCFS1
Subsystem of LPL_RA2 (Devlin-Moyer/macaw), a genome-scale metabolic model of Lactiplantibacillus plantarum WCFS1. It holds 6 reactions and 9 genes.

reaction | equation | compartment | EC | gene rule | PMID
Formaldehyde:NAD+ oxidoreductase | H2O + NAD+ + Formaldehyde <=> NADH + Formate + H+ | system | 1.2.1.46 | lp_1665 or lp_2873 | -
trans-3-Chloro-2-propene-1-ol:NAD+ oxidoreductase | NAD+ + trans-3-Chloro-2-propene-1-ol <=> NADH + H+ + trans-3-Chloroallyl aldehyde | system | 1.1.1.1 | lp_1665 or lp_0082 or lp_1939 or lp_0111 or lp_3051 or lp_3662 or lp_0329 | -
rxn03552 | H2O + trans-3-Chloroallyl aldehyde <=> 2 H+ + trans-3-Chloroacrylic acid | system | 1.2.1.3 | lp_0047 | -
cis-3-chloro-2-propene-1-ol:NAD+ oxidoreductase | NAD+ + cis-3-Chloro-2-propene-1-ol <=> NADH + H+ + cis-3-Chloroallyl aldehyde | system | 1.1.1.1 | lp_1665 or lp_0082 or lp_1939 or lp_0111 or lp_3051 or lp_3662 or lp_0329 | -
rxn06890 | H2O + cis-3-Chloroallyl aldehyde <=> 2 H+ + cis-3-Chloroacrylic acid | system | 1.2.1.3 | lp_0047 | -
Chloroacetaldehyde:NAD+ oxidoreductase | H2O + NAD+ + Chloroacetaldehyde <=> NADH + H+ + Chloroacetic acid | system | 1.2.1.3 | lp_0047 | -

Genes: lp_1665, lp_2873, lp_0082, lp_1939, lp_0111, lp_3051, lp_3662, lp_0329, lp_0047